One subsystem of Arnold2014_WT_Cntl_Loopless_Rmin (HAHerrmann/FluxSamplingCol0Fum2), a genome-scale metabolic model of Arabidopsis thaliana: 89 reactions.

reaction | equation | compartment | EC | gene rule | PMID
Export fatty acid precursor | Malonyl-acyl-carrier-protein -> H+, proton + Acyl-carrier protein | chloroplast | - | - | -
Boundary reactions, cytosol, leaves the system: O2, oxygen; Cysteine; Histidine; Isoleucine; Lysine; Methionine; Phenylalanine; Tryptophan; Tyrosine; Cellulose, 3 repeat units; Trehalose.
Boundary reactions, cytosol, closed by default: Alanine; Arginine; Asparagine; Aspartate; Glutamine; Glutamate; Glycine; Leucine; Proline; Serine; Threonine; Valine; Glucose; Fructose; Sucrose; Maltose.
Boundary reactions, chloroplast, closed by default: Alanine; Arginine; Asparagine; Aspartate; Glutamine; Glutamate; Histidine; Leucine; Lysine; Methionine; Proline; Serine; Threonine; Tryptophan; Tyrosine; Valine; Starch, X+3 glucose units.
Boundary reactions, mitochondrion, closed by default: Alanine; Arginine; Asparagine; Glutamine; Glutamate; Glycine; Histidine; Isoleucine; Lysine; Methionine; Phenylalanine; Proline; Serine; Tryptophan; Tyrosine.
Boundary reactions, peroxisome, closed by default: Alanine; Arginine; Asparagine; Cysteine; Glutamine; Glutamate; Glycine; Histidine; Isoleucine; Leucine; Lysine; Methionine; Phenylalanine; Proline; Serine; Threonine; Tryptophan; Tyrosine; Valine.
Boundary reactions, mitochondrion, leaves the system: Aspartate; Cysteine; Leucine; Threonine; Valine.
Boundary reactions, peroxisome, leaves the system: Aspartate.
Boundary reactions, chloroplast, leaves the system: Cysteine; Glycine; Isoleucine; Phenylalanine.

Subsystem: export